A KEGG organism pathway
Organism: Corynebacterium diphtheriae INCA 402 (Prokaryotes > Bacteria > Actinomycetota > Corynebacterium)
Derived from the reference map by orthology, which does not show that the pathway is active here.

[Reaction sequence 1]
1. L-Serine <=> O-Acetyl-L-serine. L-Serine + Acetyl-CoA <=> O-Acetyl-L-serine + CoA (R00586, EC 2.3.1.30). Catalysed by serine O-acetyltransferase: CDB402_1758.
2. O-Acetyl-L-serine + Hydrogen sulfide => L-Cysteine. O-Acetyl-L-serine + Hydrogen sulfide <=> L-Cysteine + Acetate (R00897, EC 2.5.1.47). Catalysed by cysteine synthase: cysK (CDB402_1757).

[Reaction sequence 2 (genes listed for only part of it)]
1. L-Aspartate => 4-Phospho-L-aspartate. ATP + L-Aspartate <=> ADP + 4-Phospho-L-aspartate (R00480, EC 2.7.2.4). Catalysed by aspartate kinase: lysC (CDB402_0193).
2. 4-Phospho-L-aspartate => L-Aspartate 4-semialdehyde. L-Aspartate 4-semialdehyde + Orthophosphate + NADP+ <=> 4-Phospho-L-aspartate + NADPH + H+ (R02291, EC 1.2.1.11). Catalysed by aspartate-semialdehyde dehydrogenase: CDB402_0195.
3. L-Aspartate 4-semialdehyde <=> L-Homoserine. L-Homoserine + NAD+ <=> L-Aspartate 4-semialdehyde + NADH + H+ (R01773, EC 1.1.1.3). Catalysed by homoserine dehydrogenase: hom (CDB402_0912). Alternatively: L-Homoserine + NADP+ <=> L-Aspartate 4-semialdehyde + NADPH + H+ (R01775, EC 1.1.1.3). Catalysed by homoserine dehydrogenase: hom.
4. L-Homoserine <=> O-Succinyl-L-homoserine. Succinyl-CoA + L-Homoserine <=> CoA + O-Succinyl-L-homoserine (R01777, EC 2.3.1.46). Catalysed by homoserine O-acetyltransferase/O-succinyltransferase: metX (CDB402_0533).
5. O-Succinyl-L-homoserine => L-Cystathionine. Reaction R03260. No gene is listed for this step.
6. From the product of step 3: L-Homoserine => O-Phospho-L-homoserine. ATP + L-Homoserine <=> ADP + O-Phospho-L-homoserine (R01771, EC 2.7.1.39). Catalysed by homoserine kinase: thrB (CDB402_0913).
7. O-Phospho-L-homoserine => L-Cystathionine. Reaction R13363. No gene is listed for this step.
8. L-Cystathionine => L-Homocysteine. L-Cystathionine + H2O <=> L-Homocysteine + Ammonia + Pyruvate (R01286, EC 4.4.1.13). Catalysed by cysteine-S-conjugate beta-lyase: aecD (CDB402_1626).
9. L-Homocysteine => L-Methionine. 5-Methyltetrahydrofolate + L-Homocysteine <=> Tetrahydrofolate + L-Methionine (R00946, EC 2.1.1.13). Catalysed by 5-methyltetrahydrofolate--homocysteine methyltransferase: metH (CDB402_1168).

[Reaction sequence 3 (genes listed for only part of it)]
1. L-Methionine => S-Adenosyl-L-methionine. Orthophosphate + Diphosphate + S-Adenosyl-L-methionine <=> ATP + L-Methionine + H2O (R00177, EC 2.5.1.6). Catalysed by S-adenosylmethionine synthetase: metK (CDB402_1229).
2. S-Adenosyl-L-methionine => S-Adenosyl-L-homocysteine. Reaction R04858. No gene is listed for this step.
3. S-Adenosyl-L-homocysteine => L-Homocysteine. S-Adenosyl-L-homocysteine + H2O <=> Adenosine + L-Homocysteine (R00192, EC 3.13.2.1). Catalysed by adenosylhomocysteinase: sahH (CDB402_0605).
4. L-Serine + L-Homocysteine => L-Cystathionine. Reaction R01290. No gene is listed for this step.

[Further reactions]
5'-Methylthioadenosine => 5-Methylthio-D-ribose. 5'-Methylthioadenosine + H2O <=> Adenine + 5-Methylthio-D-ribose (R01401, EC 3.2.2.9). Catalysed by adenosylhomocysteine nucleosidase: CDB402_1994.
5'-Methylthioadenosine => S-Methyl-5-thio-D-ribose 1-phosphate. 5'-Methylthioadenosine + Orthophosphate <=> Adenine + S-Methyl-5-thio-D-ribose 1-phosphate (R01402, EC 2.4.2.28). Catalysed by purine-nucleoside/S-methyl-5'-thioadenosine phosphorylase / adenosine deaminase: CDB402_1497.
S-Adenosyl-L-homocysteine => S-Ribosyl-L-homocysteine. S-Adenosyl-L-homocysteine + H2O <=> S-Ribosyl-L-homocysteine + Adenine (R00194, EC 3.2.2.9). Catalysed by adenosylhomocysteine nucleosidase: CDB402_1994.
Methanethiol => L-Methionine. O-Acetyl-L-homoserine + Methanethiol <=> L-Methionine + Acetate (R00651, EC 2.5.1.49). Catalysed by O-acetylhomoserine (thiol)-lyase: metY (CDB402_0542).
L-Homoserine => O-Acetyl-L-homoserine. Acetyl-CoA + L-Homoserine <=> CoA + O-Acetyl-L-homoserine (R01776, EC 2.3.1.31). Catalysed by homoserine O-acetyltransferase/O-succinyltransferase: metX.
O-Acetyl-L-homoserine => L-Homocysteine. O-Acetyl-L-homoserine + Hydrogen sulfide <=> L-Homocysteine + Acetate (R01287, EC 2.5.1.49). Catalysed by O-acetylhomoserine (thiol)-lyase: metY.
O-Acetyl-L-homoserine => L-Homocysteine. O-Acetyl-L-homoserine + Thiosulfate + Thioredoxin + H+ <=> L-Homocysteine + Sulfite + Thioredoxin disulfide + Acetate (R02026). Catalysed by O-acetylhomoserine (thiol)-lyase: metY.
2-Oxobutanoate <=> (S)-2-Aminobutanoate. (S)-2-Aminobutanoate + 2-Oxoglutarate <=> 2-Oxobutanoate + L-Glutamate (R10991, EC 2.6.1.42). Catalysed by branched-chain amino acid aminotransferase: ilvE (CDB402_1539).
L-Cysteine <=> Pyruvate. L-Cysteine + H2O <=> Hydrogen sulfide + Pyruvate + Ammonia (R00782, EC 4.4.1.13). Catalysed by cysteine-S-conjugate beta-lyase: aecD.
Mercaptopyruvate => 3-Mercaptolactate. 3-Mercaptolactate + NAD+ <=> Mercaptopyruvate + NADH + H+ (R03104, EC 1.1.1.27). Catalysed by L-lactate dehydrogenase: ldh1 (CDB402_0341), ldh2 (CDB402_2102).
Mercaptopyruvate => Pyruvate. Mercaptopyruvate + Thioredoxin <=> Hydrogen sulfide + Pyruvate + Thioredoxin disulfide (R03105, EC 2.8.1.2). Catalysed by thiosulfate/3-mercaptopyruvate sulfurtransferase: sseA (CDB402_0565), sseB (CDB402_1953).
L-Cystine => Thiocysteine. L-Cystine + H2O <=> Pyruvate + Ammonia + Thiocysteine (R02408, EC 4.4.1.13). Catalysed by cysteine-S-conjugate beta-lyase: aecD.
L-Serine => Dehydroalanine. L-Serine <=> Dehydroalanine + H2O (R00590, EC 4.3.1.17). Catalysed by L-serine dehydratase: sdaA (CDB402_0403), sdaB (CDB402_1260).
O-Phospho-L-serine <=> 3-Phosphonooxypyruvate. O-Phospho-L-serine + 2-Oxoglutarate <=> 3-Phosphonooxypyruvate + L-Glutamate (R04173, EC 2.6.1.52). Catalysed by phosphoserine aminotransferase: serC (CDB402_0694).
3-Phosphonooxypyruvate <=> 3-Phospho-D-glycerate. 3-Phospho-D-glycerate + NAD+ <=> 3-Phosphonooxypyruvate + NADH + H+ (R01513, EC 1.1.1.95). Catalysed by D-3-phosphoglycerate dehydrogenase / 2-oxoglutarate reductase: serA (CDB402_0981).
O-Phospho-L-serine => L-Cysteine. O-Phospho-L-serine + Hydrogen sulfide <=> L-Cysteine + Orthophosphate (R07274, EC 2.5.1.47). Catalysed by cysteine synthase: cysK.
(2R)-3-Sulfolactate <=> 3-Sulfopyruvate. (2R)-3-Sulfolactate + NAD+ <=> 3-Sulfopyruvate + NADH + H+ (R07136, EC 1.1.1.37). Catalysed by malate dehydrogenase: mdh (CDB402_1675).

[Compounds on the reference map, across all species]
S-Adenosyl-L-methionine; S-Adenosyl-L-homocysteine; Pyruvate; L-Alanine; L-Aspartate; Glutathione; Sulfate; L-Serine; L-Methionine; Sulfite; L-Cysteine; 2-Oxobutanoate; L-Homocysteine; 5'-Methylthioadenosine; 3-Phospho-D-glycerate; L-Homoserine; Hydrogen sulfide; Methanethiol; L-Aspartate 4-semialdehyde; L-Cystine; L-Cysteate; 3-Sulfino-L-alanine; D-Cysteine; Mercaptopyruvate; O-Acetyl-L-serine; O-Phospho-L-serine; O-Acetyl-L-homoserine; O-Succinyl-L-homoserine; S-Adenosylmethioninamine; 4-Methylthio-2-oxobutanoic acid; 1-Aminocyclopropane-1-carboxylate; L-Homocystine; Thiocysteine; Dehydroalanine; L-Cystathionine; (S)-2-Aminobutanoate; L-Methionine S-oxide; 4-Phospho-L-aspartate; 5-Methylthio-D-ribose; N-Formylmethionine; 3-Phosphonooxypyruvate; S-Inosyl-L-homocysteine; S-Ribosyl-L-homocysteine; S-Methyl-5-thio-D-ribose 1-phosphate; S-Methyl-5-thio-D-ribulose 1-phosphate; Nicotianamine; Aminoacyl-L-methionine; S-Glutathionyl-L-cysteine; 3-Sulfinylpyruvate; 3-Sulfopyruvate; 3-Mercaptolactate; S-Sulfo-L-cysteine; Ethylene; 3-(Methylthio)propanoate; Sulfur dioxide; 1-Deoxy-D-xylulose 5-phosphate; HSO3-; (S)-3-Sulfolactate; (2R)-3-Sulfolactate; 1,2-Dihydroxy-5-(methylthio)pent-1-en-3-one; 2,3-Diketo-5-methylthiopentyl-1-phosphate; 2-Hydroxy-3-keto-5-methylthiopentenyl-1-phosphate; N-Acyl-L-homoserine lactone; 5'-S-Methyl-5'-thioinosine; gamma-L-Glutamyl-L-2-aminobutyrate; Ophthalmate; S-Methyl-1-thio-D-xylulose 5-phosphate

This pathway is Cysteine and methionine metabolism - Corynebacterium diphtheriae INCA 402.
KEGG pathway cdh00270
Class: Metabolism > Amino acid metabolism

Cysteine and methionine are sulfur-containing amino acids. Cysteine is synthesized from serine through different pathways in different organism groups. In bacteria and plants, cysteine is converted from serine (via acetylserine) by transfer of hydrogen sulfide. In animals, methionine-derived homocysteine is used as sulfur source and its condensation product with serine (cystathionine) is converted to cysteine. Cysteine is metabolized to pyruvate in multiple routes. Methionine is an essential amino acid, which animals cannot synthesize. In bacteria and plants, methionine is synthesized from aspartate. S-Adenosylmethionine (SAM), synthesized from methionine and ATP, is a methyl group donor in many important transfer reactions including DNA methylation for regulation of gene expression. SAM may also be used to regenerate methionine in the methionine salvage pathway.

[Modules complete in this genome]
Cysteine biosynthesis, serine => cysteine (M00021)

[Related pathways]
Glycolysis / Gluconeogenesis; Alanine, aspartate and glutamate metabolism; Glycine, serine and threonine metabolism; Valine, leucine and isoleucine biosynthesis; Taurine and hypotaurine metabolism; Glutathione metabolism; Pyruvate metabolism; Propanoate metabolism; Pantothenate and CoA biosynthesis; Terpenoid backbone biosynthesis; Sulfur metabolism
